De Novo Triacylglycerol Biosynthesis TG(15:0/18:1(11Z)/20:1(11Z)) (SMP0073602, PW074618)

Organism: Bos taurus
Category: Metabolic

Description:
A triglyceride (TG, triacylglycerol, TAG, or triacylglyceride) is an ester derived from glycerol and three fatty acids. Triglycerides are the main constituents of body fat in humans and other animals, as well as vegetable fat. They are also present in the blood to enable the bidirectional transference of adipose fat and blood glucose from the liver, and are a major component of human skin oils (Wikipedia). De novo biosynthesis of triglycerides is also known as the phosphatidic acid pathway, and it is mainly associated with the liver and adipose tissue. All membrane-localized enzymes are coloured dark green in the image. First, dihydroxyacetone phosphate (or glycerone phosphate) from glycolysis is used by the cytosolic enzyme glycerol-3-phosphate dehydrogenase [NAD(+)] to synthesize sn-glycerol 3-phosphate. Second, the mitochondrial outer membrane enzyme glycerol-3-phosphate acyltransferase esterifies an acyl-group to the sn-1 position of sn-glycerol 3-phosphate to form 1-acyl-sn-glycerol 3-phosphate (lysophosphatidic acid or LPA). The next three steps are localized to the endoplasmic reticulum membrane. The enzyme 1-acyl-sn-glycerol-3-phosphate acyltransferase converts LPA into phosphatidic acid (1,2-diacyl-sn-glycerol 3-phosphate) by esterifying an acyl-group to the sn-2 position of the glycerol backbone. Next, magnesium-dependent phosphatidate phosphatase catalyzes the conversion of phosphatidic acid into diacylglycerol. Last, the enzyme diacylglycerol O-acyltransferase synthesizes triacylglycerol from diacylglycerol and a fatty acyl-CoA.

Reactions:
1. NADH + Dihydroxyacetone phosphate + Hydrogen Ion => NAD + Glycerol 3-phosphate; catalyst: Glycerol-3-phosphate dehydrogenase [NAD(+)], cytoplasmic (GPD1)
2. Pentadecanoyl-CoA + Glycerol 3-phosphate => Coenzyme A + LPA(15:0/0:0); catalyst: Dihydroxyacetone phosphate acyltransferase (GNPAT)
3. Transport: LPA(15:0/0:0) [Mitochondrial Outer Membrane] => LPA(15:0/0:0) [Endoplasmic Reticulum Membrane]
4. LPA(15:0/0:0) + cis-Vaccenoyl-CoA => Coenzyme A + PA(15:0/18:1(11Z)); catalyst: 1-acyl-sn-glycerol-3-phosphate acyltransferase alpha (AGPAT1)
5. Water + PA(15:0/18:1(11Z)) => DG(15:0/18:1(11Z)/0:0) + Phosphate; catalyst: Lipin 1 (LPIN1)
6. DG(15:0/18:1(11Z)/0:0) + Gondoyl-CoA => Coenzyme A + TG(15:0/18:1(11Z)/20:1(11Z)); catalyst: Diacylglycerol O-acyltransferase 1 (DGAT1)

Linked pathways:
Glycolysis via Dihydroxyacetone phosphate

Proteins:
Glycerol-3-phosphate dehydrogenase [NAD(+)], cytoplasmic (GPD1, Q5EA88); Dihydroxyacetone phosphate acyltransferase (GNPAT, A4IF87); Lipin 1 (LPIN1, E1BPE8); Diacylglycerol O-acyltransferase 1 (DGAT1, Q8MK44); 1-acyl-sn-glycerol-3-phosphate acyltransferase alpha (AGPAT1, Q95JH2)

Metabolites:
Coenzyme A; DG(15:0/18:1(11Z)/0:0); Dihydroxyacetone phosphate; Glycerol 3-phosphate; Gondoyl-CoA; Hydrogen Ion; LPA(15:0/0:0); NAD; NADH; PA(15:0/18:1(11Z)); Pentadecanoyl-CoA; Phosphate; TG(15:0/18:1(11Z)/20:1(11Z)); Water; cis-Vaccenoyl-CoA